One subsystem of Generated by homology with MetaCyc database (JunGeng/Microbiota-D3), a genome-scale metabolic model of an organism or community that the file does not name: 3 reactions and 3 genes.

1. adenylosuccinate synthetase;adenylosuccinate synthase, EC 6.3.4.4
   GTP + IMP + L-aspartate → adenylo-succinate + GDP + 2 H+ + phosphate  (system)
   Genes: WP_009248569.1

2. adenylosuccinate lyase, EC 4.3.2.2
   adenylo-succinate ⇌ AMP + fumarate  (system)
   Genes: WP_039909547.1

3. adenylate kinase;AMP kinase, EC 2.7.4.3
   AMP + ATP ⇌ 2 ADP  (system)
   Genes: WP_004607278.1

Genes: WP_039909547.1, WP_009248569.1, WP_004607278.1

Subsystem: adenosine ribonucleotides de novo biosynthesis